One subsystem of EMBL GEMs Erysipelothrix rhusiopathiae str Fujisawa, a genome-scale metabolic model of Erysipelothrix rhusiopathiae str Fujisawa: 5 reactions and 3 genes.
The model file names no subsystems; reactions are grouped by the subsystem or pathway that their identifiers have in BiGG, VMH, KEGG or MetaCyc, so a group may be only a fragment of its pathway.

reaction | equation | compartment | EC | gene rule | PMID
Folate reductase | NADPH + Folate -> 7,8-Dihydrofolate + NADP+ | cytosol | 1.5.1.3 | WP_003773894.1 | -
Formate-tetrahydrofolate ligase | ATP + Formate + 5,6,7,8-Tetrahydrofolate -> 10-Formyltetrahydrofolate + ADP + Phosphate | cytosol | 6.3.4.3 | WP_003775514.1 or WP_013853460.1 | -
Methenyltetrahydrofolate cyclohydrolase | H2O + 5,10-Methenyltetrahydrofolate <-> 10-Formyltetrahydrofolate + H+ | cytosol | 3.5.4.9 | WP_003775514.1 or WP_013853460.1 | -
Glycolaldehyde dehydrogenase | Glycolaldehyde + H2O + NAD+ -> Glycolate + 2 H+ + NADH | cytosol | 1.2.1.21 | - | -
Methylenetetrahydrofolate dehydrogenase (NADP) | 5,10-Methylenetetrahydrofolate + NADP+ <-> 5,10-Methenyltetrahydrofolate + NADPH | cytosol | 1.5.1.5 | WP_013853460.1 | -

Genes: WP_003773894.1, WP_003775514.1, WP_013853460.1

Subsystem: Folate Metabolism